Path2Models BMID000000140550: Limonene and pinene degradation
Organism: Sphingomonas wittichii (strain RW1 / DSM 6014 / JCM 10273)
9 reactions and 16 genes.
The model assigns no subsystems; reactions are grouped by the KEGG pathway of their KEGG reaction, so a group may be only a fragment of its pathway. Arrows are two-way because the pipeline did not curate directions.

1. limonene-1,2-epoxide hydrolase, EC 3.3.2.8
   H2O + (4R)-limonene 1beta,2beta-epoxide <=> (1S,2S,4R)-limonene-1,2-diol  (intracellular)
   Genes: Swit_1024

2. trans-2-Methyl-5-isopropylhexa-2,5-dienoyl-CoA hydro-lyase, EC 4.2.1.17
   3-Hydroxy-2,6-dimethyl-5-methylene-heptanoyl-CoA <=> trans-2-Methyl-5-isopropylhexa-2,5-dienoyl-CoA + H2O  (intracellular)
   Genes: Swit_0290 or Swit_0341 or Swit_0385 or Swit_0648 or Swit_0649 or Swit_1014 or Swit_2032 or Swit_2067 or Swit_3627

3. cis-2-Methyl-5-isopropylhexa-2,5-dienoyl-CoA hydro-lyase, EC 4.2.1.17
   3-Hydroxy-2,6-dimethyl-5-methylene-heptanoyl-CoA <=> cis-2-Methyl-5-isopropylhexa-2,5-dienoyl-CoA + H2O  (intracellular)
   Genes: Swit_0290 or Swit_0341 or Swit_0385 or Swit_0648 or Swit_0649 or Swit_1014 or Swit_2032 or Swit_2067 or Swit_3627

4. limonene-1,2-epoxide hydrolase, EC 3.3.2.8
   H2O + a (4S)-1,2-epoxymenth-8-ene <=> (1R,2R,4S)-limonene-1,2-diol  (intracellular)
   Genes: Swit_1024 or MetaCyc_GHZK_5060_MONOMER or MetaCyc_GHZK_1039_MONOMER

5. (1R,2R,4S)-menth-8-ene-1,2-diol:NAD+ 2-oxidoreductase, EC 1.1.1.297
   H(+) + NADH(2-) + (1R,4S)-1-hydroxylimonen-2-one <=> (1R,2R,4S)-limonene-1,2-diol + NAD(+)  (intracellular)

6. Aldehyde:NAD+ oxidoreductase, EC 1.2.1.3
   H2O + perillyl aldehyde + NAD(+) <=> 2 H(+) + NADH(2-) + perillate  (intracellular)
   Genes: Swit_0703 or Swit_1618 or Swit_1723 or Swit_3017

7. R09391, EC 1.14.13.105
   H(+) + (3S)-3-isopropenyl-6-oxoheptanoate <=> (4S)-7-hydroxy-4-isoprenyl-7-methyl-2-oxo-oxepanone  (intracellular)

8. (1R,4S)-1-hydroxymenth-8-en-2-one,NADPH:oxygen oxidoreductase, EC 1.14.13.105
   H2O + NADP(+) + (4S)-7-hydroxy-4-isoprenyl-7-methyl-2-oxo-oxepanone <=> H(+) + (1R,4S)-1-hydroxylimonen-2-one + dioxygen + NADPH  (intracellular)

9. (S)-limonene,NADPH:oxygen oxidoreductase, EC 1.14.13.107
   H2O + NADP(+) + a (4S)-1,2-epoxymenth-8-ene <=> H(+) + dioxygen + NADPH + (4S)-limonene  (intracellular)

Genes: Swit_1024, Swit_0703, Swit_1618, Swit_1723, Swit_3017, Swit_0290, Swit_0341, Swit_0385, Swit_0648, Swit_0649, Swit_1014, Swit_2032, Swit_2067, Swit_3627, MetaCyc_GHZK_5060_MONOMER, MetaCyc_GHZK_1039_MONOMER